AGORA2 Campylobacter jejuni subsp jejuni LMG 23264: Exchange/demand reaction
Organism: Campylobacter jejuni subsp jejuni LMG 23264
127 reactions and 105 genes.

- ATP + Water -> ADP + proton + hydrogenphosphate in the cytosol. Demand for ATP, Cytosolic, no gene assigned.
- -> DNA replication in the cytosol. DNA replication, encoded by (WP_002871770.1 or CJE110_RS02330) and CJE110_RS05555 and CJE110_RS01795 and unknown genes and (WP_002867521.1 or CJE110_RS05325) and unknown gene and (CJE110_RS07905 or WP_002874938.1) and unknown genes and WP_002851175.1 and (WP_002865738.1 or CJE110_RS07620) and CJE110_RS05560 and unknown genes and CJE110_RS08465 and CJE110_RS02545 and unknown gene and (WP_002875102.1 or CJE110_RS05565) and CJE110_RS08635 and unknown genes.
- -> Protein biosynthesis in the cytosol. Protein biosynthesis, encoded by CJE110_RS01230 and CJE110_RS05435 and (WP_002851521.1 or CJE110_RS07120) and CJE110_RS00805 and CJE110_RS03320 and CJE110_RS06405 and CJE110_RS05405 and CJE110_RS05360 and CJE110_RS05755 and CJE110_RS05375 and CJE110_RS01245 and CJE110_RS04210 and CJE110_RS05380 and CJE110_RS01320 and CJE110_RS07625 and CJE110_RS00540 and CJE110_RS05400 and CJE110_RS01655 and CJE110_RS06990 and CJE110_RS05995 and CJE110_RS06345 and CJE110_RS07720 and CJE110_RS06440 and CJE110_RS05395 and CJE110_RS07615 and unknown gene and CJE110_RS01680 and CJE110_RS06410 and CJE110_RS01885 and CJE110_RS05105 and CJE110_RS06415 and CJE110_RS05385 and CJE110_RS03040 and CJE110_RS05365 and CJE110_RS05425 and CJE110_RS07240 and CJE110_RS03410 and unknown gene and CJE110_RS08565 and CJE110_RS02670 and CJE110_RS05430 and CJE110_RS05345 and CJE110_RS05390 and CJE110_RS02595 and CJE110_RS05930 and CJE110_RS08595 and CJE110_RS05355 and CJE110_RS05770 and CJE110_RS05110 and CJE110_RS01220 and CJE110_RS08145 and CJE110_RS08290 and CJE110_RS05350 and unknown gene and CJE110_RS08150 and CJE110_RS07580 and CJE110_RS06340 and CJE110_RS05420 and CJE110_RS04345 and CJE110_RS08615 and CJE110_RS06565 and CJE110_RS07570 and CJE110_RS05370 and CJE110_RS01225 and CJE110_RS04945 and CJE110_RS03325 and CJE110_RS02860 and CJE110_RS05410 and CJE110_RS03600 and CJE110_RS05415 and CJE110_RS00970 and CJE110_RS06000 and (CJE110_RS05090 or WP_002851657.1) and CJE110_RS03130 and CJE110_RS05340 and CJE110_RS01235 and CJE110_RS07245.
- -> RNA transcription in the cytosol. RNA transcription, encoded by unknown gene and CJE110_RS05860 and (WP_002852997.1 or CJE110_RS06800) and CJE110_RS07890 and unknown genes and CJE110_RS06515 and CJE110_RS08610 and CJE110_RS01240 and (WP_002853349.1 or CJE110_RS01650) and CJE110_RS03025 and CJE110_RS06395 and CJE110_RS06400.
Boundary reactions, cytosol, leaves the system: 4-Hydroxy-benzyl alcohol; 5-deoxyribose; 5-Methylthio-D-ribose; S-Adenosyl-4-methylthio-2-oxobutanoate; Sodium; Biotin; 5-Deoxyadenosine; [ThiS protein].
Boundary reactions, cytosol, both ways: 4,5-dihydroxy-2,3-pentanedione; Produced biomass; Sulfur; Thiocarboxy-[ThiS protein].
Boundary reactions, extracellular space, both ways: 2-Demethylmenaquinone 8; 7-Aminoclonazepam; chenodeoxycholate; Acetate; Adenine; 2-Oxoglutarate; L-alanyl-L-aspartate; L-alanyl-L-glutamine; L-alanyl-L-glutamate; L-alanylglycine; L-alanyl-L-histidine; L-alanyl-L-leucine; L-alanyl-L-threonine; 7-Amino Nitrozepam; L-asparagine; arsenite; arsenate; L-aspartate; benzoate; Benzamide; calcium(2+); Cadmium; L-cysteinylglycine; Chloramphenicol; Cholate; Citrate; Chloride; Carbon dioxide; Co2+; Cu2+; L-cysteine; Clonazepam; deoxycholic acid; laurate; glycochenodeoxycholate; Dimethyl sulfide; Dimethyl sulfoxide; Fe2+; Fe3+; Ferrichrome; Fumarate; D-Galactose; glycolaldehyde; glycocholate; D-glucose; L-glutamate; Glycine; Glycyl-L-asparagine; Glycyl-L-aspartate; Glycerol 3-phosphate; Gly-Cys; Glycyl-L-glutamine; Glycyl-L-glutamate; Glycylleucine; Glycyl-L-methionine; Glycylphenylalanine; Glycylproline; Glycyl-L-tyrosine; proton; Water; Hg2+; L-isoleucine; potassium; D-lactate; L-lactate; L-leucine; L-malate; methanol; D-Methionine; L-methionine; L-methionyl-L-alanine; L-methionine-R-sulfoxide; L-Methionine Sulfoxide; magnesium; Mn2+; Menaquinone 8; Sodium; Nicotinate; Nicotinamide; Nitrosochloramphenicol; Ammonium; NMN; Nitrite; Nitrate; Nitrazepam, Benzalin, Neozepam; O2; oxalate(2-); Lead; p-Cresol; Protoheme; hydrogenphosphate; Pimelate; (R)-Pantothenate; Diphosphate; L-proline; Pyruvate; Riboflavin; L-serine; sulfate; Spermidine; Succinate; Taurine; taurocholate; taurochenodeoxycholate; Taurodeoxycholic acid; Thiamin; trimethylamine; Trimethylamine N-oxide; tetradecanoate (n-C14:0); L-valine; Zinc.

Genes: WP_002871770.1, CJE110_RS02330, CJE110_RS05555, CJE110_RS01795, WP_002867521.1, CJE110_RS05325, CJE110_RS07905, WP_002874938.1, WP_002851175.1, WP_002865738.1, CJE110_RS07620, CJE110_RS05560, CJE110_RS08465, CJE110_RS02545, WP_002875102.1, CJE110_RS05565, CJE110_RS08635, CJE110_RS01230, CJE110_RS05435, WP_002851521.1, CJE110_RS07120, CJE110_RS00805, CJE110_RS03320, CJE110_RS06405, CJE110_RS05405, CJE110_RS05360, CJE110_RS05755, CJE110_RS05375, CJE110_RS01245, CJE110_RS04210, CJE110_RS05380, CJE110_RS01320, CJE110_RS07625, CJE110_RS00540, CJE110_RS05400, CJE110_RS01655, CJE110_RS06990, CJE110_RS05995, CJE110_RS06345, CJE110_RS07720, CJE110_RS06440, CJE110_RS05395, CJE110_RS07615, CJE110_RS01680, CJE110_RS06410, CJE110_RS01885, CJE110_RS05105, CJE110_RS06415, CJE110_RS05385, CJE110_RS03040, CJE110_RS05365, CJE110_RS05425, CJE110_RS07240, CJE110_RS03410, CJE110_RS08565, CJE110_RS02670, CJE110_RS05430, CJE110_RS05345, CJE110_RS05390, CJE110_RS02595, CJE110_RS05930, CJE110_RS08595, CJE110_RS05355, CJE110_RS05770, CJE110_RS05110, CJE110_RS01220, CJE110_RS08145, CJE110_RS08290, CJE110_RS05350, CJE110_RS08150, CJE110_RS07580, CJE110_RS06340, CJE110_RS05420, CJE110_RS04345, CJE110_RS08615, CJE110_RS06565, CJE110_RS07570, CJE110_RS05370, CJE110_RS01225, CJE110_RS04945, CJE110_RS03325, CJE110_RS02860, CJE110_RS05410, CJE110_RS03600, CJE110_RS05415, CJE110_RS00970, CJE110_RS06000, CJE110_RS05090, WP_002851657.1, CJE110_RS03130, CJE110_RS05340, CJE110_RS01235, CJE110_RS07245, CJE110_RS05860, WP_002852997.1, CJE110_RS06800, CJE110_RS07890, CJE110_RS06515, CJE110_RS08610, CJE110_RS01240, WP_002853349.1, CJE110_RS01650, CJE110_RS03025, CJE110_RS06395, CJE110_RS06400